One subsystem of AGORA2 Escherichia coli MS 21 1, a genome-scale metabolic model of Escherichia coli MS 21 1, version 2.01: 6 reactions and 5 genes.

- Apigenin 7-O-beta-D-glucoside + UDP-apiose ⇌ Apigenin 7-O-[beta-D-apiosyl-(1->2)-beta-D-glucoside] + H+ + UDP in the cytosol. UDP-apiose:apigenin 7-O-beta-D-glucoside 2-O-beta-D-apiofuranosyltransferase, encoded by HMPREF9530_RS18920.
- L-arabinose + ATP ⇌ ADP + beta-L-Arabinose 1-phosphate in the cytosol. ATP:L-arabinose 1-phosphotransferase, encoded by WP_000144040.1 or HMPREF9530_RS10965.
- H2O + Melibiose → D-Galactose + D-glucose in the cytosol. a-galactosidase (melibiose) (EC 3.2.1.22), encoded by HMPREF9530_RS02275.
- H2O + Stachyose ⇌ D-Galactose + Raffinose in the cytosol. a-galactosidase (stachyose) (EC 3.2.1.22), encoded by HMPREF9530_RS02275.
- H2O + Raffinose → D-Galactose + Sucrose in the cytosol. Raffinose galactohydrolase (EC 3.2.1.22), encoded by HMPREF9530_RS02275.
- Benzaldehyde cyanohydrin + Vicianose ⇌ H2O + (R)-Vicianin in the cytosol. Vicianin hydrolase, encoded by HMPREF9530_RS01320.

Genes: HMPREF9530_RS18920, WP_000144040.1, HMPREF9530_RS10965, HMPREF9530_RS02275, HMPREF9530_RS01320

Subsystem: Plant polysaccharide degradation